Taurine and hypotaurine metabolism in Salmonella enterica subsp. enterica serovar Typhimurium str. 798
Subsystem of Path2Models BMID000000141244, a genome-scale metabolic model of Salmonella enterica subsp. enterica serovar Typhimurium str. 798. It holds 5 reactions and 15 genes.
The model assigns no subsystems; reactions are grouped by the KEGG pathway of their KEGG reaction, so a group may be only a fragment of its pathway. Arrows are two-way because the pipeline did not curate directions.

1. L-glutamate:NAD+ oxidoreductase (deaminating) (MNXR32818_i), EC 1.4.1.2, 1.4.1.3, 1.4.1.4
   H2O + NAD(+) + L-glutamate <-> H(+) + NADH(2-) + NH4(+) + 2-oxoglutarate  (intracellular)
   Genes: UMN798_1888 or UMN798_1355 or UMN798_3622 or UMN798_3623 or MetaCyc_GH9O_2041_MONOMER

2. L-Alanine:NAD+ oxidoreductase (deaminating) (MNXR621_i), EC 1.4.1.1
   H2O + L-alanine zwitterion + NAD(+) <-> H(+) + NADH(2-) + NH4(+) + pyruvate  (intracellular)
   Genes: UMN798_2516

3. acetyl-CoA:phosphate acetyltransferase (MNXR4502_i), EC 2.3.1.8
   CoA + acetyl phosphate(2-) <-> acetyl-CoA(4-) + phosphate  (intracellular)
   Genes: UMN798_2524 or UMN798_2661 or MetaCyc_GH9O_484_MONOMER or MetaCyc_GH9O_634_MONOMER

4. (5-L-glutamyl)-peptide:taurine 5-glutamyltransferase (MNXR59275_i), EC 2.3.2.2
   taurine + (5-L-Glutamyl)-peptide <-> a peptide + 5-Glutamyl-taurine  (intracellular)
   Genes: UMN798_3855

5. ATP:acetate phosphotransferase (MNXR390_i), EC 2.7.2.1, 2.7.2.15
   acetyl phosphate(2-) + ADP <-> acetate + ATP  (intracellular)
   Genes: UMN798_2223 or UMN798_2523 or MetaCyc_GH9O_635_MONOMER or MetaCyc_GH9O_4035_MONOMER

Genes: UMN798_1888, UMN798_1355, UMN798_3622, UMN798_3623, MetaCyc_GH9O_2041_MONOMER, UMN798_2524, UMN798_2661, MetaCyc_GH9O_484_MONOMER, MetaCyc_GH9O_634_MONOMER, UMN798_3855, UMN798_2223, UMN798_2523, MetaCyc_GH9O_635_MONOMER, MetaCyc_GH9O_4035_MONOMER, UMN798_2516